One subsystem of AGORA2 Enterococcus faecium EnGen0319, a genome-scale metabolic model of Enterococcus faecium EnGen0319, version 2.01: 13 reactions and 15 genes.

1. ATP:2-deoxy-5-hydroxymethylcytidine-5-diphosphate phosphotransferase
   2-Deoxy-5-hydroxymethylcytidine-5-diphosphate + ATP <=> 2-Deoxy-5-hydroxymethylcytidine-5-triphosphate + ADP  (cytosol)
   Genes: WP_002293327.1

2. dCMP deaminase irreversible
   dCMP + H2O + H+ => dUMP + Ammonium  (cytosol)
   Genes: UKK_RS17645

3. dCTP aminohydrolase (dUMP-forming)
   dCTP + 2 H2O => dUMP + Ammonium + Diphosphate  (cytosol)
   Genes: E6A31_RS00255 [WP_002289205.1] or UKK_RS04240

4. Deoxycytidine Deaminase, EC 3.5.4.5
   Deoxycytidine + H2O + H+ => Deoxyuridine + Ammonium  (cytosol)
   Genes: (E6A31_RS00255 [WP_002289205.1] or UKK_RS04240) or UKK_RS07685

5. NAD dependent dihydoorotic acid dehydrogenase
   (S)-dihydroorotate + NAD+ => H+ + NADH + Orotate  (cytosol)
   Genes: 1158649.3.2339_11.peg or 1158649.3.2340_10.peg

6. Dihydropyrimidinase (5, 6-Dihydrouracil), EC 3.5.2.2
   5,6-dihydrouracil + H2O => N-carbamoyl-beta-alaninate + H+  (cytosol)
   Genes: UKK_RS08325

7. DUTP Diphosphatase, EC 3.6.1.-, 3.6.1.23, 3.6.1.9
   dUTP + H2O => dUMP + H+ + Diphosphate  (cytosol)
   Genes: UKK_RS13390 or (E6A31_RS05850 [WP_002289121.1] or UKK_RS17610)

8. 5, 6-Dihydrouracil:NAD+ Oxidoreductase, EC 1.3.1.1
   5,6-dihydrouracil + NAD+ => H+ + NADH + uracil  (cytosol)
   Genes: UKK_RS15990 or E6A31_RS07455 [WP_002289140.1]

9. Pyrimidine-Nucleoside Phosphorylase (Uracil), EC 2.4.2.2, 2.4.2.3
   phosphate + Uridine <=> alpha-D-Ribose 1-phosphate + uracil  (cytosol)
   Genes: E6A31_RS00245 [WP_002289207.1] or UKK_RS04230

10. pyrimidine nucleoside phosphorylase cytosine, EC 2.4.2.2
   cytosine + alpha-D-Ribose 1-phosphate <=> Cytidine + phosphate  (cytosol)
   Genes: UKK_RS04230 or E6A31_RS00245 [WP_002289207.1]

11. Cytidine Deaminase, EC 3.5.4.5
   Cytidine + H2O + H+ => Ammonium + Uridine  (cytosol)
   Genes: (UKK_RS04240 or E6A31_RS00255 [WP_002289205.1]) or UKK_RS07685

12. 5, 6-Dihydrothymine:NAD+ Oxidoreductase, EC 1.3.1.1
   H+ + NADH + Thymine => 5,6-dihydrothymine + NAD+  (cytosol)
   Genes: E6A31_RS07455 [WP_002289140.1] or UKK_RS15990

13. Dihydropyrimidinase (Dihydrothymine), EC 3.5.2.2
   5,6-dihydrothymine + H2O => 3-Ureidoisobutyrate + H+  (cytosol)
   Genes: UKK_RS08325

Genes: WP_002293327.1, UKK_RS04240, E6A31_RS00255, UKK_RS07685, UKK_RS17645, 1158649.3.2339_11.peg, 1158649.3.2340_10.peg, UKK_RS08325, UKK_RS13390, E6A31_RS05850, UKK_RS17610, UKK_RS04230, E6A31_RS00245, UKK_RS15990, E6A31_RS07455

Subsystem: Pyrimidine catabolism